One subsystem of SRR9274918.asm1 (Gibbons-Lab/2021_microbiome_course_data), a genome-scale metabolic model of an organism or community that the file does not name: 4 reactions and 7 genes.
The model file names no subsystems; reactions are grouped by the subsystem or pathway that their identifiers have in BiGG, VMH, KEGG or MetaCyc, so a group may be only a fragment of its pathway.

- NAD+ + Octanoyl-CoA (n-C8:0CoA) <-> H+ + NADH + Trans-Oct-2-enoyl-CoA in the cytosol. Acyl-CoA dehydrogenase (octanoyl-CoA) (EC 1.3.99.3), no gene assigned.
- ATP + CoA + Tetradecanoate (n-C14:0) -> AMP + Diphosphate + Tetradecanoyl-CoA (n-C14:0CoA) in the cytosol. Fatty acid  CoA ligase  tetradecanoate, encoded by k141_12_8 or k141_35_10 or k141_51_20 or k141_94_7 or k141_97_25.
- (S)-3-Hydroxybutanoyl-CoA <-> (R)-3-Hydroxybutyryl-CoA in the cytosol. 3 hydroxyacyl CoA dehydratase  3 hydroxybutanoyl CoA, encoded by k141_25_15.
- (R)-3-Hydroxybutyryl-CoA + H2O -> (R)-3-Hydroxybutanoate + CoA + H+ in the cytosol. R hydroxy acyl CoA thioesterase  C40, encoded by k141_93_40.

Genes: k141_12_8, k141_35_10, k141_51_20, k141_94_7, k141_97_25, k141_25_15, k141_93_40

Subsystem: Fatty Acid Degradation